Cell Envelope Biosynthesis in Corynebacterium accolens ATCC 49725
Subsystem of EMBL GEMs Corynebacterium accolens ATCC 49725, a genome-scale metabolic model of Corynebacterium accolens ATCC 49725. It holds 57 reactions and 29 genes.
The model file names no subsystems; reactions are grouped by the subsystem or pathway that their identifiers have in BiGG, VMH, KEGG or MetaCyc, so a group may be only a fragment of its pathway.

1. D-alanine-D-alanine ligase (reversible) (ALAALAr), EC 6.3.2.4
   2 D-Alanine + ATP <-> ADP + D-Alanyl-D-alanine + H+ + Phosphate  (cytosol)
   Genes: CACC_RS05555 [WP_005280292_1]

2. UDP-N-acetylmuramoyl-L-alanyl-D-glutamyl-meso-2,6-diaminopimeloyl-D-alanyl-D-alanine synthetase (UGMDDS), EC 6.3.2.10
   D-Alanyl-D-alanine + ATP + UDP-N-acetylmuramoyl-L-alanyl-D-gamma-glutamyl-meso-2,6-diaminopimelate -> ADP + H+ + Phosphate + UDP-N-acetylmuramoyl-L-alanyl-D-glutamyl-meso-2,6-diaminopimeloyl-D-alanyl-D-alanine  (cytosol)
   Genes: CACC_RS08045 [WP_005278410_1]

3. Phospho-N-acetylmuramoyl-pentapeptide-transferase (meso-2,6-diaminopimelate) (PAPPT3), EC 2.7.8.13
   Undecaprenyl phosphate + UDP-N-acetylmuramoyl-L-alanyl-D-glutamyl-meso-2,6-diaminopimeloyl-D-alanyl-D-alanine -> Undecaprenyl-diphospho-N-acetylmuramoyl-L-alanyl-D-glutamyl-meso-2,6-diaminopimeloyl-D-alanyl-D-alanine + UMP  (cytosol)
   Genes: mraY [WP_005278411_1]

4. UDP-N-acetylglucosamine-N-acetylmuramyl-(pentapeptide)pyrophosphoryl-undecaprenol N-acetylglucosamine transferase (UAGPT3), EC 2.4.1.227
   UDP-N-acetyl-D-glucosamine + Undecaprenyl-diphospho-N-acetylmuramoyl-L-alanyl-D-glutamyl-meso-2,6-diaminopimeloyl-D-alanyl-D-alanine -> H+ + Undecaprenyl-diphospho-N-acetylmuramoyl-(N-acetylglucosamine)-L-ala-D-glu-meso-2,6-diaminopimeloyl-D-ala-D-ala + UDP  (cytosol)
   Genes: murG [WP_005278426_1]

5. Fatty-acid-CoA ligase (decanoate transport via vectoral Co-A coupling) (FACOAL100t2pp)
   ATP [cytosol] + Coenzyme A [cytosol] + Decanoate (n-C10:0) [periplasm] + H+ [periplasm] -> AMP [cytosol] + Decanoyl-CoA (n-C10:0CoA) [cytosol] + H+ [cytosol] + Diphosphate [cytosol]
   Genes: CACC_RS01565 [WP_005276619_1] or CACC_RS01570 [WP_005276620_1] or CACC_RS01580 [WP_005276626_1] or CACC_RS05085 [WP_005280188_1]

6. Fatty-acid-CoA thioesterase (decanoate) (FACOAE100), EC 3.1.2.2
   Decanoyl-CoA (n-C10:0CoA) + H2O -> Coenzyme A + Decanoate (n-C10:0) + H+  (cytosol)

7. Fatty-acid-CoA ligase (dodecanoate transport via vectoral Co-A coupling) (FACOAL120t2pp)
   ATP [cytosol] + Coenzyme A [cytosol] + Dodecanoate (n-C12:0) [periplasm] + H+ [periplasm] -> AMP [cytosol] + Dodecanoyl-CoA (n-C12:0CoA) [cytosol] + H+ [cytosol] + Diphosphate [cytosol]
   Genes: CACC_RS01565 [WP_005276619_1] or CACC_RS01570 [WP_005276620_1] or CACC_RS01580 [WP_005276626_1] or CACC_RS05085 [WP_005280188_1]

8. Fatty-acid-CoA thioesterase (dodecanoate) (FACOAE120), EC 3.1.2.2
   Dodecanoyl-CoA (n-C12:0CoA) + H2O -> Coenzyme A + Dodecanoate (n-C12:0) + H+  (cytosol)

9. Acyl-[acyl-carrier-protein] synthetase  (n-C12:0) (AACPS7), EC 6.2.1.
   Acyl carrier protein + ATP + Dodecanoate (n-C12:0) -> AMP + Dodecanoyl-ACP (n-C12:0ACP) + Diphosphate  (cytosol)
   Genes: CACC_RS08785 [WP_005278069_1]

10. Fatty-acid-CoA ligase (tetradecanoate transport via vectoral Co-A coupling) (FACOAL140t2pp)
   ATP [cytosol] + Coenzyme A [cytosol] + H+ [periplasm] + Tetradecanoate (n-C14:0) [periplasm] -> AMP [cytosol] + H+ [cytosol] + Diphosphate [cytosol] + Tetradecanoyl-CoA (n-C14:0CoA) [cytosol]
   Genes: CACC_RS01565 [WP_005276619_1] or CACC_RS01570 [WP_005276620_1] or CACC_RS01580 [WP_005276626_1] or CACC_RS05085 [WP_005280188_1]

11. Fatty-acid-CoA thioesterase (tetradecanoate) (FACOAE140), EC 3.1.2.2
   H2O + Tetradecanoyl-CoA (n-C14:0CoA) -> Coenzyme A + H+ + Tetradecanoate (n-C14:0)  (cytosol)
   Genes: CACC_RS09760 [WP_005279607_1]

12. Acyl-[acyl-carrier-protein] synthetase (n-C14:0) (AACPS1), EC 6.2.1.20
   Acyl carrier protein + ATP + Tetradecanoate (n-C14:0) -> AMP + Myristoyl-ACP (n-C14:0ACP) + Diphosphate  (cytosol)
   Genes: CACC_RS08785 [WP_005278069_1]

13. Fatty-acid-CoA ligase (tetradecenoate transport via vectoral Co-A coupling) (FACOAL141t2pp)
   ATP [cytosol] + Coenzyme A [cytosol] + H+ [periplasm] + Tetradecenoate (n-C14:1) [periplasm] -> AMP [cytosol] + H+ [cytosol] + Diphosphate [cytosol] + Tetradecenoyl-CoA (n-C14:1CoA) [cytosol]
   Genes: CACC_RS01570 [WP_005276620_1] or CACC_RS01580 [WP_005276626_1] or CACC_RS05085 [WP_005280188_1]

14. Fatty-acid-CoA thioesterase (tetradecenoate) (FACOAE141)
   H2O + Tetradecenoyl-CoA (n-C14:1CoA) -> Coenzyme A + H+ + Tetradecenoate (n-C14:1)  (cytosol)

15. Acyl-[acyl-carrier-protein] synthetase  (n-C14:1) (AACPS2), EC 6.2.1.20
   Acyl carrier protein + ATP + Tetradecenoate (n-C14:1) -> AMP + Diphosphate + Cis-tetradec-7-enoyl-[acyl-carrier protein] (n-C14:1)  (cytosol)
   Genes: CACC_RS08785 [WP_005278069_1]

16. Fatty-acid-CoA ligase (hexadecanoate transport via vectoral Co-A coupling) (FACOAL160t2pp)
   ATP [cytosol] + Coenzyme A [cytosol] + H+ [periplasm] + Hexadecanoate (n-C16:0) [periplasm] -> AMP [cytosol] + H+ [cytosol] + Palmitoyl-CoA (n-C16:0CoA) [cytosol] + Diphosphate [cytosol]
   Genes: CACC_RS01565 [WP_005276619_1] or CACC_RS01570 [WP_005276620_1] or CACC_RS01580 [WP_005276626_1] or CACC_RS05085 [WP_005280188_1]

17. Fatty-acid-CoA thioesterase (hexadecanoate) (FACOAE160), EC 3.1.2.22
   H2O + Palmitoyl-CoA (n-C16:0CoA) -> Coenzyme A + H+ + Hexadecanoate (n-C16:0)  (cytosol)
   Genes: CACC_RS09760 [WP_005279607_1]

18. Acyl-[acyl-carrier-protein] synthetase  (n-C16:0) (AACPS3), EC 6.2.1.20
   Acyl carrier protein + ATP + Hexadecanoate (n-C16:0) -> AMP + Palmitoyl-ACP (n-C16:0ACP) + Diphosphate  (cytosol)
   Genes: CACC_RS08785 [WP_005278069_1]

19. Fatty-acid-CoA ligase (hexadecenoate transport via vectoral Co-A coupling) (FACOAL161t2pp)
   ATP [cytosol] + Coenzyme A [cytosol] + H+ [periplasm] + Hexadecenoate (n-C16:1) [periplasm] -> AMP [cytosol] + H+ [cytosol] + Hexadecenoyl-CoA (n-C16:1CoA) [cytosol] + Diphosphate [cytosol]
   Genes: CACC_RS01570 [WP_005276620_1] or CACC_RS01580 [WP_005276626_1] or CACC_RS05085 [WP_005280188_1]

20. Fatty-acid-CoA thioesterase (hexadecenoate) (FACOAE161)
   H2O + Hexadecenoyl-CoA (n-C16:1CoA) -> Coenzyme A + H+ + Hexadecenoate (n-C16:1)  (cytosol)
   Genes: CACC_RS09760 [WP_005279607_1]

21. Acyl-[acyl-carrier-protein] synthetase  (n-C16:1) (AACPS4)
   Acyl carrier protein + ATP + Hexadecenoate (n-C16:1) -> AMP + Cis-hexadec-9-enoyl-[acyl-carrier protein] (n-C16:1) + Diphosphate  (cytosol)
   Genes: CACC_RS08785 [WP_005278069_1]

22. Fatty-acid-CoA ligase (octadecanoate transport via vectoral Co-A coupling) (FACOAL180t2pp)
   ATP [cytosol] + Coenzyme A [cytosol] + H+ [periplasm] + Octadecanoate (n-C18:0) [periplasm] -> AMP [cytosol] + H+ [cytosol] + Diphosphate [cytosol] + Stearoyl-CoA (n-C18:0CoA) [cytosol]
   Genes: CACC_RS01570 [WP_005276620_1] or CACC_RS01580 [WP_005276626_1] or CACC_RS05085 [WP_005280188_1]

23. Fatty-acid-CoA thioesterase (octadecanoate) (FACOAE180), EC 3.1.2.2
   H2O + Stearoyl-CoA (n-C18:0CoA) -> Coenzyme A + H+ + Octadecanoate (n-C18:0)  (cytosol)

24. Acyl-[acyl-carrier-protein] synthetase  (n-C18:0) (AACPS6), EC 6.2.1.20
   Acyl carrier protein + ATP + Octadecanoate (n-C18:0) -> AMP + Octadecanoyl-ACP (n-C18:0ACP) + Diphosphate  (cytosol)
   Genes: CACC_RS08785 [WP_005278069_1]

25. Fatty-acid-CoA ligase (octadecenoate transport via vectoral Co-A coupling) (FACOAL181t2pp)
   ATP [cytosol] + Coenzyme A [cytosol] + H+ [periplasm] + Octadecenoate (n-C18:1) [periplasm] -> AMP [cytosol] + H+ [cytosol] + Octadecenoyl-CoA (n-C18:1CoA) [cytosol] + Diphosphate [cytosol]
   Genes: CACC_RS01570 [WP_005276620_1] or CACC_RS01580 [WP_005276626_1] or CACC_RS05085 [WP_005280188_1]

26. Fatty-acid-CoA thioesterase (octadecenoate) (FACOAE181)
   H2O + Octadecenoyl-CoA (n-C18:1CoA) -> Coenzyme A + H+ + Octadecenoate (n-C18:1)  (cytosol)

27. Acyl-[acyl-carrier-protein] synthetase  (n-C18:1) (AACPS5)
   Acyl carrier protein + ATP + Octadecenoate (n-C18:1) -> AMP + Cis-octadec-11-enoyl-[acyl-carrier protein] (n-C18:1) + Diphosphate  (cytosol)
   Genes: CACC_RS08785 [WP_005278069_1]

28. Fatty-acid-CoA ligase (hexanoate transport via vectoral Co-A coupling) (FACOAL60t2pp)
   ATP [cytosol] + Coenzyme A [cytosol] + H+ [periplasm] + Hexanoate (n-C6:0) [periplasm] -> AMP [cytosol] + H+ [cytosol] + Hexanoyl-CoA (n-C6:0CoA) [cytosol] + Diphosphate [cytosol]
   Genes: CACC_RS01565 [WP_005276619_1] or CACC_RS01570 [WP_005276620_1] or CACC_RS01580 [WP_005276626_1] or CACC_RS05085 [WP_005280188_1]

29. Fatty-acid-CoA thioesterase (hexanoate) (FACOAE60)
   H2O + Hexanoyl-CoA (n-C6:0CoA) -> Coenzyme A + H+ + Hexanoate (n-C6:0)  (cytosol)

30. Fatty-acid-CoA ligase (octanoate transport via vectoral Co-A coupling) (FACOAL80t2pp)
   ATP [cytosol] + Coenzyme A [cytosol] + H+ [periplasm] + Octanoate (n-C8:0) [periplasm] -> AMP [cytosol] + H+ [cytosol] + Octanoyl-CoA (n-C8:0CoA) [cytosol] + Diphosphate [cytosol]
   Genes: CACC_RS01565 [WP_005276619_1] or CACC_RS01570 [WP_005276620_1] or CACC_RS01580 [WP_005276626_1] or CACC_RS05085 [WP_005280188_1]

31. Glucosamine-1-phosphate N-acetyltransferase (G1PACT), EC 2.3.1.157
   Acetyl-CoA + D-Glucosamine 1-phosphate -> N-Acetyl-D-glucosamine 1-phosphate + Coenzyme A + H+  (cytosol)
   Genes: glmU [WP_023017669_1]

32. UDP-N-acetylglucosamine diphosphorylase (UAGDP), EC 2.7.7.23
   N-Acetyl-D-glucosamine 1-phosphate + H+ + UTP -> Diphosphate + UDP-N-acetyl-D-glucosamine  (cytosol)
   Genes: glmU [WP_023017669_1]

33. UDP-N-acetylglucosamine 1-carboxyvinyltransferase (UAGCVT), EC 2.5.1.7
   Phosphoenolpyruvate + UDP-N-acetyl-D-glucosamine -> Phosphate + UDP-N-acetyl-3-O-(1-carboxyvinyl)-D-glucosamine  (cytosol)
   Genes: murA [WP_005279643_1]

34. UDP-N-acetylenolpyruvoylglucosamine reductase (UAPGR), EC 1.3.1.98
   H+ + Nicotinamide adenine dinucleotide phosphate - reduced + UDP-N-acetyl-3-O-(1-carboxyvinyl)-D-glucosamine -> Nicotinamide adenine dinucleotide phosphate + UDP-N-acetylmuramate  (cytosol)
   Genes: CACC_RS01550 [WP_035108270_1]

35. UDP-N-acetylmuramoyl-L-alanine synthetase (UAMAS), EC 6.3.2.8
   L-Alanine + ATP + UDP-N-acetylmuramate -> ADP + H+ + Phosphate + UDP-N-acetylmuramoyl-L-alanine  (cytosol)
   Genes: murC [WP_005278427_1]

36. UDP-N-acetylmuramoyl-L-alanyl-D-glutamate synthetase (UAMAGS), EC 6.3.2.9
   ATP + D-Glutamate + UDP-N-acetylmuramoyl-L-alanine -> ADP + H+ + Phosphate + UDP-N-acetylmuramoyl-L-alanyl-D-glutamate  (cytosol)
   Genes: murD [WP_005278413_1]

37. UDP-N-acetylmuramoyl-L-alanyl-D-glutamyl-meso-2,6-diaminopimelate synthetase (UAAGDS), EC 6.3.2.13
   Meso-2,6-Diaminoheptanedioate + ATP + UDP-N-acetylmuramoyl-L-alanyl-D-glutamate -> ADP + H+ + Phosphate + UDP-N-acetylmuramoyl-L-alanyl-D-gamma-glutamyl-meso-2,6-diaminopimelate  (cytosol)
   Genes: CACC_RS00995 [WP_005276460_1] or CACC_RS08050 [WP_005278409_1]

38. Alpha-D-glucose cytidylyltransferase (G1PCTYT), EC 2.7.7.33
   CTP + D-Glucose 1-phosphate + H+ <-> Diphosphate + CDP-glucose  (cytosol)

39. CDP glucose 4 6 dehydratase (CDPGLC46DH), EC 4.2.1.45
   CDP-glucose -> H2O + CDP-4-dehydro-6-deoxy-D-glucose  (cytosol)

40. CDP 4 dehydro 6 deoxyglucose reductase (CDP4D6DGLCRx)
   H+ + Nicotinamide adenine dinucleotide - reduced + CDP-4-dehydro-6-deoxy-D-glucose -> H2O + Nicotinamide adenine dinucleotide + CDP-4-dehydro-3-6-dideoxy-D-glucose  (cytosol)

41. CDP abequose synthase (CDPABEQS)
   H+ + Nicotinamide adenine dinucleotide - reduced + CDP-4-dehydro-3-6-dideoxy-D-glucose -> Nicotinamide adenine dinucleotide + CDP-abequose  (cytosol)

42. Glucose-1-phosphate thymidylyltransferase (G1PTT), EC 2.7.7.24
   DTTP + D-Glucose 1-phosphate + H+ -> DTDPglucose + Diphosphate  (cytosol)
   Genes: rfbA [WP_005276548_1]

43. DTDPglucose 4,6-dehydratase (TDPGDH), EC 4.2.1.46
   DTDPglucose -> DTDP-4-dehydro-6-deoxy-D-glucose + H2O  (cytosol)
   Genes: wzt [WP_005276318_1] or rfbB [WP_005276554_1]

44. DTDP-4-dehydrorhamnose 3,5-epimerase (TDPDRE), EC 5.1.3.13
   DTDP-4-dehydro-6-deoxy-D-glucose -> DTDP-4-dehydro-6-deoxy-L-mannose  (cytosol)

45. DTDP-4-dehydrorhamnose reductase (TDPDRR), EC 1.1.1.133
   DTDP-4-dehydro-6-deoxy-L-mannose + H+ + Nicotinamide adenine dinucleotide phosphate - reduced -> DTDP-L-rhamnose + Nicotinamide adenine dinucleotide phosphate  (cytosol)
   Genes: rfbD [WP_005276550_1]

46. UTP-glucose-1-phosphate uridylyltransferase (irreversible) (GALUi), EC 2.7.7.9
   D-Glucose 1-phosphate + H+ + UTP -> Diphosphate + UDPglucose  (cytosol)
   Genes: CACC_RS04030 [WP_005279927_1]

47. UDPglucose 6-dehydrogenase (UDPGD), EC 1.1.1.22
   H2O + 2 Nicotinamide adenine dinucleotide + UDPglucose -> 3 H+ + 2 Nicotinamide adenine dinucleotide - reduced + UDP-D-glucuronate  (cytosol)
   Genes: CACC_RS10615 [WP_005279342_1]

48. Glutamine-fructose-6-phosphate transaminase (GF6PTA), EC 2.6.1.16
   D-Fructose 6-phosphate + L-Glutamine -> D-Glucosamine 6-phosphate + L-Glutamate  (cytosol)
   Genes: glmS [WP_005277153_1]

49. Phosphoglucosamine mutase (PGAMT), EC 5.4.2.10
   D-Glucosamine 1-phosphate <-> D-Glucosamine 6-phosphate  (cytosol)

50. Glutamate racemase (GLUR), EC 5.1.1.3
   D-Glutamate <-> L-Glutamate  (cytosol)
   Genes: murI [WP_005277770_1]

51. Myo-inositol 1-phosphatase (MI1PP), EC 3.1.3.25
   H2O + 1D-myo-Inositol 1-phosphate -> Myo-Inositol + Phosphate  (cytosol)
   Genes: CACC_RS07795 [WP_005278550_1] or CACC_RS07040 [WP_005278944_1]

52. O-antigen Acetyl-Transferase (OACT)
   Acetyl-CoA + Undecaprenyl diphosphate galactose-rhamnose-mannose-abequose -> Coenzyme A + Undecaprenyl diphosphate galactose-rhamnose-mannose-abequose-acetyl  (cytosol)

53. Undecaprenyl-diphosphatase (UDCPDP)
   H2O + Undecaprenyl diphosphate -> H+ + Phosphate + Undecaprenyl phosphate  (cytosol)
   Genes: CACC_RS06290 [WP_005279182_1]

54. Acyl-[acyl-carrier-protein] synthetase  (n-C8:0) (AACPS9), EC 6.2.1.
   Acyl carrier protein + ATP + Octanoate (n-C8:0) -> AMP + Octanoyl-ACP (n-C8:0ACP) + Diphosphate  (cytosol)
   Genes: CACC_RS08785 [WP_005278069_1]

55. Fatty-acyl-ACP hydrolase (FA80ACPHi), EC 3.1.2.21
   H2O + Octanoyl-ACP (n-C8:0ACP) -> Acyl carrier protein + H+ + Octanoate (n-C8:0)  (cytosol)

56. GDP-mannose phyrophosphatase (GDPMNP), EC 3.6.1.21
   GDP-D-mannose + H2O -> GMP + 2 H+ + D-Mannose 1-phosphate  (cytosol)

57. Mannose-1-phosphate guanylyltransferase (GDP) (MAN1PT2), EC 2.7.7.22
   GDP + H+ + D-Mannose 1-phosphate -> GDP-D-mannose + Phosphate  (cytosol)
   Genes: manB [WP_035108329_1]

Genes: CACC_RS08785, CACC_RS05555, CACC_RS09760, CACC_RS01565, CACC_RS01570, CACC_RS01580, CACC_RS05085, glmU, rfbA, CACC_RS04030, glmS, murI, manB, CACC_RS07795, CACC_RS07040, mraY, rfbD, wzt, rfbB, CACC_RS00995, CACC_RS08050, murA, murG, murD, murC, CACC_RS01550, CACC_RS06290, CACC_RS10615, CACC_RS08045